One subsystem of AGORA2 Streptococcus sanguinis SK1087, a genome-scale metabolic model of Streptococcus sanguinis SK1087, version 2.01: 3 reactions and 5 genes.

reaction | equation | compartment | EC | gene rule | PMID
L-ascorbate 6-phosphate lactonase | L-ascorbate-6-phosphate + Water => 3-keto-L-gulonate-6-phosphate + proton | cytosol | 3.1.1.- | HMPREF9397_RS01340 | -
galactarate dehydratase | D-Galactarate => 5-Dehydro-4-deoxy-D-glucarate + Water | cytosol | 4.2.1.42 | WP_002903075.1 or HMPREF9397_RS00710 or HMPREF9397_RS09005 | -
L-Gulono-1,4-lactone lactonohydrolase | L-gulono-1,4-lactone + Water <=> L-gulonate + proton | cytosol | - | WP_002920036.1 | -

Genes: HMPREF9397_RS01340, WP_002903075.1, HMPREF9397_RS00710, HMPREF9397_RS09005, WP_002920036.1

Subsystem: Ascorbate and aldarate metabolism